Parabacteroides distasonis ATCC 8503 (maitevs/proyecto_redes), a genome-scale metabolic model of Parabacteroides distasonis ATCC 8503: subsystems with one or two reactions
The model file names no subsystems; reactions are grouped by the subsystem or pathway that their identifiers have in BiGG, VMH, KEGG or MetaCyc, so a group may be only a fragment of its pathway.

Selenoamino acid metabolism
- Adenylylselenate + ATP-energy => 3-Phosphoadenylylselenate + ADP + H+ in the cytosol. Adenylyl-Selenate Kinase (EC 2.7.1.25), encoded by 435591.18.peg.799.

Glyoxylate Metabolism
- Glyoxylate + H+ + NADPH => Glycolate + NADP+ in the cytosol. Glycolate Dehydrogenase (NADP) (EC 1.1.1.79), encoded by 435591.18.peg.2993 and 435591.18.peg.2993.
- Glyoxylate + H+ + NADH => Glycolate + NAD+ in the cytosol. Glycolate dehydrogenase (NAD) (EC 1.1.1.26, 1.1.1.29, 1.1.1.79), encoded by 435591.18.peg.2993 and 435591.18.peg.2993.

Anaplerotic Reactions
- (S)-Malate + NADP+ => CO2 + NADPH + Pyruvate in the cytosol. Malic Enzyme (NADP) (EC 1.1.1.40), encoded by 435591.18.peg.1772.
- ATP-energy + Oxaloacetate => ADP + CO2 + Phosphoenolpyruvate in the cytosol. Phosphoenolpyruvate carboxykinase (EC 4.1.1.49), encoded by 435591.13.2773_20.peg.

Methylglyoxal Metabolism
- Dihydroxyacetone phosphate => Methylglyoxal + phosphate in the cytosol. Methylglyoxal Synthase (EC 4.2.3.3), encoded by 435591.18.peg.2091.
- Reduced glutathione + Methylglyoxal => (R)-S-lactoylglutathionate(1-) in the cytosol. Lactoylglutathione Lyase (EC 4.4.1.5), encoded by 435591.18.peg.3658.

Tetrahydrobiopterin
- 7,8-dihydroneopterin 3-triphosphate(4-) => 6-pyruvoyl-5,6,7,8-tetrahydropterin + Triphosphate(5-) in the cytosol. 6-Pyruvoyltetrahydropterin Synthase (EC 4.2.3.12), encoded by 435591.18.peg.1326.

Nucleotides
- ATP-energy + H+ + Sulfate => 5-adenylyl sulfate(2-) + Diphosphate in the cytosol. Sulfate Adenylyltransferase (EC 2.7.7.4), encoded by 435591.13.775_10.peg or 435591.13.776_9.peg.

Pyrimidine metabolism
- ITP(3-) + Uridine => H+ + IDP(3-) + UMP in the cytosol. Urik3 (EC 2.7.1.48), encoded by 435591.18.peg.3200 or 435591.18.peg.820.

Lysine biosynthesis
- H2O + N6-Acetyl-LL-2,6-diaminoheptanedioate <=> LL-2,6-Diaminoheptanedioate + Acetate in the cytosol. N-acetyl-L,L-diaminopimelate deacetylase (EC 3.5.1.47), encoded by 435591.13.318_17.peg.

Purine synthesis
- ATP-energy + Glycine + 5-Phospho-beta-D-ribosylamine => ADP + N1-(5-Phospho-D-ribosyl)glycinamide + H+ + phosphate in the cytosol. Phosphoribosylglycinamide synthetase, encoded by 435591.13.3055.peg.
- 10-Formyltetrahydrofolate + N1-(5-Phospho-D-ribosyl)glycinamide => N2-Formyl-N1-(5-phospho-D-ribosyl)glycinamide + H+ + 5,6,7,8-Tetrahydrofolate in the cytosol. Phosphoribosylglycinamide formyltransferase, irreversible, encoded by 435591.13.2794_3.peg or 435591.13.3540_4.peg.

Valine, leucine and isoleucine degradation
- 4-methyl-2-oxopentanoate + CoA + NAD+ <=> CO2 + Isovaleryl-CoA + NADH in the cytosol. 2-oxoisovalerate dehydrogenase (acylating; 4-methyl-2-oxopentaoate) (EC 1.2.1, 1.2.1.25), no gene assigned.
- 3-methyl-2-oxopentanoate + CoA + NAD+ => (R)2-methylbutyrylCoA + CO2 + NADH in the cytosol. 2-oxoisovalerate dehydrogenase (acylating; 3-methyl-2-oxopentanoate) (EC 1.2.1, 1.2.1.25), no gene assigned.

TCA cycle
- ATP-energy + Bicarbonate + Pyruvate => ADP + H+ + Oxaloacetate + phosphate in the cytosol. Pyruvate carboxylase (EC 6.4.1.1), encoded by 435591.18.peg.661 or 435591.18.peg.2722.

Cofactor biosynthesis: Vitamin B12
- H+ + Precorrin 8 => Hydrogenobyrinate in the cytosol. Precorrin-8X methylmutase (EC 5.4.99.61), encoded by 435591.13.1056_9_24.peg.

Central Metabolism
- ATP-energy + phosphate + Pyruvate => AMP + H+ + Phosphoenolpyruvate + Diphosphate in the cytosol. Pyruvate,phosphate dikinase. (EC 2.7.9.1), encoded by 435591.18.peg.1062.
- Myo-inositol + NAD+ => 2-Inosose + H+ + NADH in the cytosol. Inositol 2 dehydrogenase (EC 1.1.1.18), encoded by 435591.18.peg.2681 or 435591.18.peg.2510 or 435591.18.peg.2826 or 435591.18.peg.1934 or 435591.18.peg.1903 or 435591.18.peg.2684.

Energy Production and Conversion
- H+ + Pyruvate + Thiamine diphosphate => CO2 + Hydroxy ethyl Thiamin diphosphate in the cytosol. Pyruvatethiamin diphosphate acetaldehydetransferase, encoded by 435591.18.peg.2103 and 435591.18.peg.2104.

Aminosugars metabolism
- N,N-diacetylchitobiose + H2O <=> 2 N-acetyl-D-glucosamine in the cytosol. Hexosaminidase (EC 3.2.1.52), encoded by 435591.18.peg.2559 or 435591.18.peg.1297 or 435591.18.peg.2981 or 435591.18.peg.46 or 435591.18.peg.670 or 435591.18.peg.10.
- UDP-N-acetyl-alpha-D-glucosamine(2-) <=> UDP-N-acetyl-D-galactosamine(2-) in the cytosol. UDP-N-Acetylglucosamine 4-Epimerase (EC 5.1.3.2, 5.1.3.7), encoded by 435591.18.peg.24 or 435591.18.peg.3915 or 435591.18.peg.507.

Teichoic acid biosynthesis
- CTP + Glycerol 3-phosphate + H+ => CDP-glycerol + Diphosphate in the cytosol. Glycerol-3-phosphate cytidylyltransferase (EC 2.7.7.39), encoded by 435591.18.peg.184.
- All-trans-Hexaprenyl diphosphate + Isopentenyl diphosphate => All-trans-Heptaprenyl diphosphate + Diphosphate in the cytosol. Trans-hexaprenyltranstransferase (EC 2.5.1.-), encoded by 435591.18.peg.3005.

One carbon pool by folate
- S-Aminomethyldihydrolipoylprotein + 5,6,7,8-Tetrahydrofolate => Dihydrolipolprotein + 5,10-Methylenetetrahydrofolate + Ammonium in the cytosol. Glycine cleavage complex (EC 2.1.2.10), encoded by 435591.18.peg.3217 and 435591.18.peg.312.

Purine metabolism
- Guanosine + H2O => Guanine + D-ribose in the cytosol. Guanosine ribohydrolase (EC 3.2.2.1, 3.2.2.8), encoded by 435591.18.peg.1694.
- ATP-energy + IDP(3-) <=> ADP + ITP(3-) in the cytosol. Nucleoside-Diphosphate Kinase (ATP:IDP) (EC 2.7.4.6), encoded by 435591.18.peg.1610.

Amino acids and related molecules
- 2-Oxoglutarate + L-Histidinol phosphate <=> L-glutamate + 3-(Imidazol-4-yl)-2-oxopropyl phosphate in the cytosol. Histidinol-phosphate aminotransferase (EC 2.6.1.9), encoded by 435591.13.951_9.peg.

Tyrosine metabolism
- L-Arogenate + NAD+ <=> CO2 + NADH + L-tyrosine in the cytosol. Arogenate dehydrogenase (NAD+), encoded by 435591.13.1363_24.peg.
- 4-hydroxyphenylacetate + ATP-energy + CoA <=> AMP + 4-Hydroxyphenylacetyl-CoA + Diphosphate in the cytosol. Phenylacetate-CoA ligase (hydroxyphenylacetate), no gene assigned.

Gluconeogenesis
- S-Acetyldihydrolipoamide + CoA <=> Acetyl-CoA + Dihydrolipoamide in the cytosol. Pyruvate dehydrogenase (dihydrolipoamide) reversible (EC 2.3.1.12, 2.3.1.168), encoded by 435591.18.peg.690.

Galactose metabolism
- H2O + Raffinose => D-Galactose + Sucrose in the cytosol. Raffinose galactohydrolase (EC 3.2.1, 3.2.1.22), encoded by 435591.18.peg.446 or 435591.18.peg.86.
- ATP-energy + D-Galactose => ADP + D-galactopyranose 1-phosphate + H+ in the cytosol. Galactokinase, encoded by 435591.18.peg.1705.

Other Amino Acid Metabolism
- Acetamide + H2O => Acetate + Ammonium in the cytosol. Amidase (EC 3.5.1.4), encoded by 435591.18.peg.1203.

Aminobenzoate degradation
- Benzamide + H2O => Benzoate + Ammonium in the cytosol. Acylamide aminohydrolase, encoded by 435591.18.peg.1203.
- H2O + 4-nitrophenyl phosphate(2-) => H+ + phosphate + 4-nitrophenolate in the cytosol. 4-Nitrophenyl phosphate phosphohydrolase, encoded by 435591.18.peg.3224 or 435591.18.peg.484 or 435591.18.peg.928 or 435591.18.peg.3226.

Lipids
- 7 Isopentenyl diphosphate + Trans,trans,cis-geranylgeranyl diphosphate => 7 Diphosphate + Undecaprenyl diphosphate in the cytosol. Di-trans,poly-cis-Decaprenyl-diphosphate:isopentenyl-diphosphate, encoded by 435591.18.peg.3771.

Fatty Acid Metabolism
- H2O + 1,2-Dihexadecanoyl-sn-glycerol 3-phosphatydiletanolamine => 2-Acyl-sn-glycero-3-phosphoethanolamine (n-C16:0) + H+ + Hexadecanoate (n-C16:0) in the cytosol. Phospholipase A1 (phosphatidylethanolamine, n-C16:0) (EC 3.1.1.32), encoded by 435591.18.peg.72.

Phenylalanine, tyrosine and tryptophan biosynthesis
- N-(5-Phospho-D-ribosyl)anthranilate <=> 1-(2-Carboxyphenylamino)-1-deoxy-D-ribulose 5-phosphate in the cytosol. Phosphoribosylanthranilate isomerase (EC 5.3.1.24), encoded by 435591.13.572_6.peg.
- Chorismate + Ammonium => Anthranilate + H+ + H2O + Pyruvate in the cytosol. Anthranilate synthase 2 (EC 4.1.3.27), encoded by 435591.18.peg.590 and 435591.18.peg.591.

Ubiquinone Biosynthesis
- 2-Octaprenyl-6-methoxy-1,4-benzoquinone + S-Adenosyl-L-methionine => 2-Octaprenyl-3-methyl-6-methoxy-1,4-benzoquinone + S-Adenosyl-L-homocysteine + H+ in the cytosol. URFGTT (EC 2.1.1.163, 2.1.1.201), encoded by 435591.13.1974_13.peg.

Urea cycle/amino group metabolism
- L-arginine + H2O => L-Ornithine + Urea in the cytosol. Arginase (EC 3.5.3.1), encoded by 435591.18.peg.2709 or 435591.18.peg.1798.

Glyoxylate and dicarboxylate metabolism
- 4-hydroxy-2-oxoglutarate(2-) <=> Glyoxylate + Pyruvate in the cytosol. 2-dehydro-3-deoxy-phosphogluconate aldolase (EC 4.1.3.16, 4.1.3.42), encoded by 435591.18.peg.3231 and 435591.18.peg.3231.
- Glycolaldehyde + H2O + NAD+ <=> Glycolate + 2 H+ + NADH in the cytosol. Glycolaldehyde dehydrogenase, encoded by 435591.18.peg.2119.

Folate biosynthesis
- Dihydroneopterin => 2-Amino-4-hydroxy-6-hydroxymethyl-7,8-dihydropteridine + Glycolaldehyde in the cytosol. Dihydroneopterin aldolase, encoded by 435591.13.5_7.peg.
- 2-Amino-4-hydroxy-6-hydroxymethyl-7,8-dihydropteridine + 4-Aminobenzoate => Dihydropteroate + H2O in the cytosol. Dihydropteroate synthase, encoded by 435591.18.peg.3422.

Riboflavin metabolism
- GTP + 3 H2O => 2,5-Diamino-6-hydroxy-4-(5-phosphoribosylamino)-pyrimidine + Formate + 2 H+ + Diphosphate in the cytosol. GTP cyclohydrolase II, encoded by 435591.13.3456_6.peg.
- 2,5-Diamino-6-hydroxy-4-(5-phosphoribosylamino)-pyrimidine + H+ + H2O => 5-Amino-6-(5-phosphoribosylamino)uracil + Ammonium in the cytosol. Diaminohydroxyphosphoribosylaminopyrimidine deaminase, encoded by 435591.18.peg.3768 and 435591.18.peg.3768.

Cholesterol metabolism
- Farnesyl diphosphate + Isopentenyl diphosphate => 2-trans,6-trans,10-trans-geranylgeranyl diphosphate(3-) + Diphosphate in the cytosol. Farnesyltranstransferase (EC 2.5.1.29), encoded by 435591.18.peg.3005 or (435591.18.peg.3805 or 435591.18.peg.3005).

N-Glycan biosynthesis
- Farnesyl diphosphate + Isopentenyl diphosphate => Diphosphate + Trans,trans,cis-geranylgeranyl diphosphate in the cytosol. Farnesyltranstransferase (Trans, Trans, Cis-Geranylgeranyl Diphosphate-Generating) (EC 2.5.1.-), encoded by 435591.18.peg.3771.

Peptidoglycan biosynthesis
- ATP-energy + Ammonium + Undecaprenyl-diphospho-N-acetylmuramoyl-(N-acetylglucosamine)-L-ala-D-glu-meso-2,6-diaminopimeloyl-D-ala-D-ala => ADP + H+ + phosphate + Undecaprenyl-diphospho-N-acetylmuramoyl-(N-acetylglucosamine)-L-alanyl-D-glutaminyl-meso-2,6-diaminopimeloyl-D-alanyl-D-alanine in the cytosol. Glutamine synthetase (uaagmda) (EC 6.3.1.2), encoded by 435591.18.peg.4005.
- N-Acetyl-D-muramoyl-L-alanine + H2O => N-Acetyl-D-muramoate + L-alanine in the cytosol. N-acetylmuramoyl-L-alanine amidase (EC 3.5.1.28), encoded by 435591.18.peg.3682.

Alternate Carbon and Nitrogen source, Dipeptide Metabolism
- Glycylphenylalanine + H2O <=> Glycine + L-phenylalanine in the cytosol. Hydrolysis of Glycylphenylalanine (EC 3.4.11.2, 3.4.13), encoded by (435591.18.peg.2620 or 435591.18.peg.2125) or 435591.18.peg.1795 or 435591.18.peg.988 or 435591.18.peg.1795 or (435591.18.peg.3195 or 435591.18.peg.2398).

Nitrogen metabolism
- CO2 + H2O <=> H+ + Bicarbonate in the cytosol. Carboxylic Acid Dissociation, encoded by 435591.18.peg.1809.

Nucleotides and nucleic acids
- DTTP + NAD+ => DTDP + H+ + NADP+ in the cytosol. NAD kinase (dTTP) (EC 2.7.1.23), encoded by 435591.18.peg.1576.

Pyrimidine synthesis
- Orotate + 5-Phospho-alpha-D-ribose 1-diphosphate => Orotidine 5-phosphate + Diphosphate in the cytosol. Orotidine-5'-phosphate pyrophosphate phosphoribosyltransferase, encoded by 435591.13.3649_13.peg.

CoA Biosynthesis
- D-4-Phosphopantothenate + ATP-energy + L-cysteine => N-((R)-4-Phosphopantothenoyl)-L-cysteine + AMP + H+ + Diphosphate in the cytosol. Phosphopantothenate-Cysteine Ligase (EC 6.3.2, 6.3.2.5), encoded by 435591.18.peg.700.

ROS Detoxification
- 2 H+ + 2 Superoxide => Hydrogen peroxide + O2 in the cytosol. Superoxide Dismutase (EC 1.15.1.1), encoded by 435591.18.peg.1230.
- 2 Hydrogen peroxide => 2 H2O + O2 in the cytosol. Hydrogen-Peroxide:Hydrogen-Peroxide Oxidoreductase Ec:1.11.1.6, encoded by 435591.18.peg.1779.

Cofactor and Prosthetic Group Metabolism
- Hydrogen peroxide + Reduced thioredoxin => 2 H2O + Oxidized thioredoxin in the cytosol. Hydrogen peroxide reductase (thioredoxin) (EC 1.11.1.15, 1.11.1.16), encoded by 435591.18.peg.1751 or 435591.18.peg.682 or 435591.18.peg.453 or 435591.18.peg.2011 or 435591.18.peg.3550 or 435591.18.peg.1956.

Thiamine metabolism
- ATP-energy + Thiamin => AMP + H+ + Thiamine diphosphate in the cytosol. Thiamin Pyrophosphokinase (Ec 2.7.6.2), encoded by 435591.18.peg.3599.

Sulfur metabolism
- H+ + NADPH + Oxidized thioredoxin <=> NADP+ + Reduced thioredoxin in the cytosol. Thioredoxin reductase (EC 1.8.1.9), encoded by 435591.18.peg.398.

Purine catabolism
- 5-amino-1-(5-phospho-D-ribosyl)imidazole-4-carboxylate + H+ => 5-amino-1-(5-phospho-D-ribosyl)imidazole + CO2 in the cytosol. 5aizc decarboxylase, encoded by 435591.18.peg.3218.

UREA CYCLE
- N(2)-acetyl-L-ornithine + H2O <=> Acetate + L-Ornithine in the cytosol. Acetylornithine deacetylase, reversible, encoded by 435591.13.63_8.peg.

Phosphonate and phosphinate metabolism
- Pyruvate + 2-Aminoethylphosphonate => L-alanine + Phosphonoacetaldehyde + H+ in the cytosol. 2 aminoethylphosphonate pyruvate transaminase, encoded by 435591.18.peg.2887.

Alternate Carbon and Nitrogen source, Amines and Polyamines Metabolism
- Choline sulfate + H2O => Choline + H+ + Sulfate in the cytosol. Choline sulfate sulfohydrolase (EC 3.1.6.6), encoded by 435591.18.peg.2648.

Fatty Acid Degradation
- ATP-energy + CoA + Tetradecanoate (n-C14:0) <=> AMP + Diphosphate + Tetradecanoyl-CoA (n-C14:0CoA) in the cytosol. Fatty-acid--CoA ligase (tetradecanoate), encoded by 435591.18.peg.2789 or 435591.18.peg.616 or 435591.18.peg.526 or 435591.18.peg.570 or 435591.18.peg.47 or 435591.18.peg.2808.

Fatty acid activation
- ATP-energy + CoA + Hexadecenoate (n-C16:1) <=> AMP + Palmitoleyl-CoA(4-) + Diphosphate in the cytosol. Fatty-Acid- Coenzyme A Ligase (Hexadecenoate), encoded by 435591.18.peg.2789 or 435591.18.peg.616 or 435591.18.peg.526 or 435591.18.peg.570 or 435591.18.peg.47 or 435591.18.peg.2808.

Glycine, serine and threonine metabolism
- Glycine + H+ + Lipoylprotein => S-Aminomethyldihydrolipoylprotein + CO2 in the cytosol. Glycine-cleavage complex (EC 1.4.4.2), encoded by 435591.18.peg.465.

Inositol phosphate metabolism
- H2O + 1D-myo-inositol 3-phosphate(2-) => Myo-inositol + phosphate in the cytosol. Myo-Inositol 3-Phosphatase (EC 3.1.3.25), encoded by 435591.18.peg.2704.
- H2O + 1D-myo-inositol 4-phosphate(2-) => Myo-inositol + phosphate in the cytosol. Myo-Inositol 4-Phosphatase (EC 3.1.3.25), encoded by 435591.18.peg.2704.

Vitamin B2 metabolism
- H2O + NMN => phosphate + N-Ribosylnicotinamide in the cytosol. 5-Nucleotidase (dTMP) (EC 3.1.3.35, 3.1.3.5, 3.1.3.89), encoded by 435591.18.peg.1470 or 435591.18.peg.1831.

Nitrate Reduction Pathway
- 6 Ferricytochrome c + 2 H2O + Ammonium <=> 6 Ferrocytochrome C + 8 H+ + Nitrite in the cytosol. Cytochrome c nitrite reductase, encoded by 435591.18.peg.108 or 435591.18.peg.680.

aminophosphonate metabolism
- H2O + Phosphonoacetaldehyde => Acetaldehyde + phosphate in the cytosol. Phosphonoacetaldehyde hydrolase, encoded by 435591.18.peg.2888.

LIPOATE METABOLISM
- ATP-energy + Lipoate <=> Lipoyl-Adenosine-5-Monophosphate + Diphosphate in the cytosol. RE1944 (EC 2.7.7.63, 6.3.1.20), encoded by 435591.18.peg.691.

Cell wall
- 45 UDP-N-acetyl-D-galactosamine(2-) + 45 UDP-D-glucuronate <=> 45 H+ + Teichuronic acid (GlcA + GalNac, 45 repeating unit) + 45 UDP + 45 UMP in the cytosol. Teichuronic acid n=45 unlinked GalNAc-GlcA repeated, encoded by 435591.18.peg.1371 or 435591.18.peg.3275 or 435591.18.peg.2252.

Propanoate metabolism
- Acetoacetate + ATP-energy + CoA => Acetoacetyl-CoA + AMP + Diphosphate in the cytosol. Acetoacetyl Coenzyme A:Acetate Coa-Transferase (EC 6.2.1.16), encoded by 435591.18.peg.2789 or 435591.18.peg.616 or 435591.18.peg.526 or 435591.18.peg.570 or 435591.18.peg.47 or 435591.18.peg.2808.
- Succinyl-CoA <=> (R)-methylmalonyl-CoA(5-) in the cytosol. Methylmalonyl-CoA mutase, encoded by 435591.18.peg.2338.

Glycerolipid metabolism
- ATP-energy + Glycerone => ADP + Dihydroxyacetone phosphate + H+ in the cytosol. Dihydroxyacetone kinase (EC 2.7.1.29), encoded by 435591.18.peg.631 or 435591.18.peg.630.

Butanoate metabolism
- (R)-Acetoin + CoA + NAD+ <=> Acetaldehyde + Acetyl-CoA + H+ + NADH in the cytosol. Acetoin dehydrogenase complex, encoded by 435591.18.peg.692 and 435591.18.peg.690 and 435591.18.peg.689 and 435591.18.peg.689.

Tryptophan metabolism
- 2-Oxoglutarate + L-tryptophan <=> L-glutamate + Indolepyruvate in the cytosol. Tryptophan transaminase (EC 2.6.1.27), encoded by 435591.13.peg.951.

Heparan sulfate degradation
- H2O + Lactulose => D-Fructose + D-Galactose in the cytosol. B-galactosidase (Lactulose), encoded by 435591.13.1502_15.peg or 435591.13.1962_12.peg or 435591.13.3080_12.peg or 435591.13.3081_12.peg or 435591.13.461_12.peg.

Transport, ABC system
- ATP-energy [cytosol] + H2O [cytosol] + D-Mannose [periplasm] => ADP [cytosol] + H+ [cytosol] + D-Mannose [cytosol] + phosphate [cytosol]. Mannose transport via ABC transporter, periplasmatic, no gene assigned.

Alanine, aspartate and glutamate metabolism
- L-aspartate + H+ <=> L-alanine + CO2 in the cytosol. L-aspartate 4-carboxy-lyase (L-alanine-forming) (EC 4.1.1.12), encoded by 435591.13.1062.peg.